One subsystem of Path2Models BMID000000141868, a genome-scale metabolic model of Microlunatus phosphovorus (strain ATCC 700054 / DSM 10555 / JCM 9379 / NBRC 101784 / NCIMB 13414 / VKM Ac-1990 / NM-1): 2 reactions and 6 genes.
The model assigns no subsystems; reactions are grouped by the KEGG pathway of their KEGG reaction, so a group may be only a fragment of its pathway. Arrows are two-way because the pipeline did not curate directions.

1. D-alanine:D-alanine ligase (ADP-forming), EC 6.3.2.4
   H(+) + D-alanyl-D-alanine + ADP + phosphate <=> 2 D-alanine zwitterion + ATP  (intracellular)
   Genes: MLP_21000 or MLP_53380 or MetaCyc_GHBY_2118_MONOMER or MetaCyc_GHBY_5371_MONOMER

2. alanine racemase, EC 5.1.1.1
   D-alanine zwitterion <=> L-alanine zwitterion  (intracellular)
   Genes: MLP_12030 or MetaCyc_GHBY_1214_MONOMER

Subsystem: D-Alanine metabolism